Anthocyanin biosynthesis in Lactobacillus iners
Subsystem of Lactobacillus iners LactinV 01V1-a (Tjmoutinho/Lactobacillus), a genome-scale metabolic model of Lactobacillus iners. It holds 6 reactions and 1 gene.
The model file names no subsystems; reactions are grouped by the subsystem or pathway that their identifiers have in BiGG, VMH, KEGG or MetaCyc, so a group may be only a fragment of its pathway.

reaction | equation | compartment | EC | gene rule | PMID
hydroxycinnamoyl-CoA:anthocyanidin 3,5-diglucoside 5-O-glucoside-6'''-O-hydroxycinnamoyltransferase | 4-Coumaroyl-CoA + Pelargonin <-> CoA + Pelargonidin 3-O-beta-D-glucoside 5-O-(6-coumaroyl-beta-D-glucoside) | cytosol | 2.3.1.153 | 879297_._3_._peg_._1083 | -
hydroxycinnamoyl-CoA:anthocyanidin 3,5-diglucoside 5-O-glucoside-6'''-O-hydroxycinnamoyltransferase | Caffeoyl-CoA + Cyanin <-> CoA + Cyanidin 3-glucoside 5-caffeoylglucoside | cytosol | 2.3.1.153 | 879297_._3_._peg_._1083 | -
hydroxycinnamoyl-CoA:anthocyanidin 3,5-diglucoside 5-O-glucoside-6'''-O-hydroxycinnamoyltransferase | Caffeoyl-CoA + Delphin <-> CoA + Delphinidin 3-glucoside 5-caffoyl-glucoside | cytosol | 2.3.1.153 | 879297_._3_._peg_._1083 | -
hydroxycinnamoyl-CoA:anthocyanidin 3,5-diglucoside 5-O-glucoside-6'''-O-hydroxycinnamoyltransferase | 4-Coumaroyl-CoA + Delphin <-> CoA + Delphinidin 3-O-beta-D-glucoside 5-O-(6-coumaroyl-beta-D-glucoside) | cytosol | 2.3.1.153 | 879297_._3_._peg_._1083 | -
hydroxycinnamoyl-CoA:anthocyanidin 3,5-diglucoside 5-O-glucoside-6'''-O-hydroxycinnamoyltransferase | Caffeoyl-CoA + Pelargonin <-> CoA + Pelargonidin 3-glucoside 5-caffeoylglucoside | cytosol | 2.3.1.153 | 879297_._3_._peg_._1083 | -
hydroxycinnamoyl-CoA:anthocyanidin 3,5-diglucoside 5-O-glucoside-6'''-O-hydroxycinnamoyltransferase | 4-Coumaroyl-CoA + Cyanin <-> CoA + Cyanidin 3-O-beta-D-glucoside 5-O-(6-coumaroyl-beta-D-glucoside) | cytosol | 2.3.1.153 | 879297_._3_._peg_._1083 | -